44742.4 (emmamglass/ProbioticsAndWomensHealth): Chloroalkane and chloroalkene degradation
Organism: Desulfovibrio fairfieldensis
5 reactions and 10 genes.
The model file names no subsystems; reactions are grouped by the subsystem or pathway that their identifiers have in BiGG, VMH, KEGG or MetaCyc, so a group may be only a fragment of its pathway.
The model names genes by KEGG entries, such as ehl:EHLA_0587. These are probably homologs, not this organism's own genes.

1. Reduced Ferredoxin:Acetylene Oxidoreductase (Atp-Hydrolysing) (rxn06926_c), EC 1.18.6.1
   Ethyne + H2O + ATP + H+ + Reducedferredoxin ⇌ Ethylene + ADP + Phosphate + Oxidizedferredoxin  (cytosol)
   Genes: ehl:EHLA_0587 or mby:MSBRM_2786 or tjr:TherJR_0688

2. cis-1,3-Dichloropropene chlorohydrolase (rxn03669_c), EC 3.8.1.5
   cis-1,3-Dichloropropene + H2O ⇌ H+ + Cl- + cis-3-Chloro-2-propene-1-ol  (cytosol)
   Genes: dia:Dtpsy_1592

3. 1,2-Dichloroethane halidohydrolase (rxn03596_c), EC 3.8.1.5
   Dutch liquid + H2O ⇌ 2-Chloroethanol + H+ + Cl-  (cytosol)
   Genes: dia:Dtpsy_1592

4. trans-1,3-Dichloropropene chlorohydrolase (rxn03668_c), EC 3.8.1.5
   trans-1,3-Dichloropropene + H2O ⇌ trans-3-Chloro-2-propene-1-ol + H+ + Cl-  (cytosol)
   Genes: dia:Dtpsy_1592

5. cis-3-Chloro-2-propene-1-ol:NAD+ oxidoreductase (rxn14089_c), EC 1.1.1.1
   cis-3-Chloro-2-propene-1-ol + NAD ⇌ cis-3-Chloroallyl aldehyde + NADH + H+  (cytosol)
   Genes: rue:DT065_14120 or bfr:BF1290 or pca:Pcar_2847 or dfi:AXF13_01565 or dfi:AXF13_04215 or pca:Pcar_2506